One subsystem of KBase model GCF_000024065.1, a genome-scale metabolic model of Jonesia denitrificans DSM 20603: 13 reactions and 14 genes.
The model file names no subsystems; reactions are grouped by the subsystem or pathway that their identifiers have in BiGG, VMH, KEGG or MetaCyc, so a group may be only a fragment of its pathway.

1. ATP:2-dehydro-3-deoxy-D-gluconate 6-phosphotransferase, EC 2.7.1.178, 2.7.1.45
   ATP + 2-keto-3-deoxygluconate ⇌ ADP + H+ + 2-Keto-3-deoxy-6-phosphogluconate  (cytosol)
   Genes: JDEN_RS11055

2. 2-dehydro-3-deoxy-D-gluconate-6-phosphate D-glyceraldehyde-3-phosphate-lyase, EC 4.1.2.-, 4.1.2.14
   2-Keto-3-deoxy-6-phosphogluconate ⇌ Pyruvate + Glyceraldehyde3-phosphate  (cytosol)
   Genes: JDEN_RS11060

3. sedoheptulose-7-phosphate:D-glyceraldehyde-3-phosphate glyceronetransferase, EC 2.2.1.2
   Glyceraldehyde3-phosphate + Sedoheptulose7-phosphate ⇌ D-fructose-6-phosphate + D-Erythrose4-phosphate  (cytosol)
   Genes: JDEN_RS07585

4. 2-deoxy-D-ribose-5-phosphate acetaldehyde-lyase (D-glyceraldehyde-3-phosphate-forming), EC 4.1.2.4
   deoxyribose-5-phosphate ⇌ Acetaldehyde + Glyceraldehyde3-phosphate  (cytosol)
   Genes: JDEN_RS04165

5. Sedoheptulose-7-phosphate:D-glyceraldehyde-3-phosphate glycolaldehyde transferase, EC 2.2.1.1
   Glyceraldehyde3-phosphate + Sedoheptulose7-phosphate ⇌ ribose-5-phosphate + D-Xylulose5-phosphate  (cytosol)
   Genes: JDEN_RS06370

6. D-ribose-5-phosphate aldose-ketose-isomerase, EC 5.3.1.6
   ribose-5-phosphate ⇌ D-Ribulose5-phosphate  (cytosol)
   Genes: JDEN_RS04745

7. D-Ribulose-5-phosphate 3-epimerase, EC 5.1.3.1
   D-Ribulose5-phosphate ⇌ D-Xylulose5-phosphate  (cytosol)
   Genes: JDEN_RS06605

8. D-Xylulose 5-phosphate D-glyceraldehyde-3-phosphate-lyase (adding phosphate; acetyl-phosphate-forming), EC 4.1.2.22, 4.1.2.9
   Phosphate + D-Xylulose5-phosphate → H2O + Glyceraldehyde3-phosphate + Acetylphosphate  (cytosol)
   Genes: JDEN_RS08000

9. ATP:D-ribose-5-phosphate diphosphotransferase, EC 2.7.6.1
   ATP + ribose-5-phosphate ⇌ AMP + H+ + PRPP  (cytosol)
   Genes: JDEN_RS09780

10. ATP:D-Gluconate 6-phosphotransferase, EC 2.7.1.12
   ATP + GLCN ⇌ ADP + H+ + 6-Phospho-D-gluconate  (cytosol)
   Genes: JDEN_RS12065

11. 6-Phospho-D-gluconate:NADP+ 2-oxidoreductase (decarboxylating), EC 1.1.1.351, 1.1.1.44
   NADP + 6-Phospho-D-gluconate → NADPH + CO2 + D-Ribulose5-phosphate  (cytosol)
   Genes: JDEN_RS09815

12. beta-D-Glucose-6-phosphate:NADP+ 1-oxoreductase, EC 1.1.1.49
   NADP + beta-D-Glucose 6-phosphate ⇌ NADPH + H+ + 6-phospho-D-glucono-1-5-lactone  (cytosol)
   Genes: JDEN_RS07980 and JDEN_RS06365

13. 6-Phospho-D-glucono-1,5-lactone lactonohydrolase, EC 3.1.1.31
   H2O + 6-phospho-D-glucono-1-5-lactone → H+ + 6-Phospho-D-gluconate  (cytosol)
   Genes: JDEN_RS06355

Subsystem: Pentose phosphate pathway